Pathway: Metabolic pathways - Antennarius striatus (striated frogfish) (part 9 of 13)
KEGG pathway astr01100
Organism: Antennarius striatus (striated frogfish) (Eukaryotes > Animals > Fishes > other Teleostei)
Derived from the reference map by orthology, which does not show that the pathway is active here.

Further reactions
- Chitobiose <=> N-Acetyl-D-glucosamine. Chitobiose + H2O <=> 2 N-Acetyl-D-glucosamine (R00022, EC 3.2.1.52). Catalysed by hexosaminidase: hexa, hexb.
- Uroporphyrinogen I <=> Coproporphyrinogen I. Uroporphyrinogen I <=> Coproporphyrinogen I + 4 CO2 (R04972, EC 4.1.1.37). Catalysed by uroporphyrinogen decarboxylase: urod.
- Heme <=> Biliverdin. Heme + 3 [Reduced NADPH---hemoprotein reductase] + 3 Oxygen <=> Biliverdin + CO + Fe2+ + 3 [Oxidized NADPH---hemoprotein reductase] + 3 H2O (R00311, EC 1.14.14.18). Catalysed by heme oxygenase 1: 137599835, hmox1a (137609655); heme oxygenase 2: hmox2b (137609099).
- Heme <=> Cytochrome c. Cytochrome c <=> Apocytochrome c + Heme (R02480, EC 4.4.1.17). Catalysed by cytochrome c heme-lyase: hccsb (137614245).
- Heme <=> Heme O. Heme + H2O + trans,trans-Farnesyl diphosphate <=> Heme O + Diphosphate (R07411, EC 2.5.1.141). Catalysed by heme o synthase: cox10 (137588435).
- Heme O <=> Heme A. Heme O + H2O + 2 Acceptor <=> Heme A + 2 Reduced acceptor (R07412, EC 1.17.99.9). Catalysed by heme a synthase: cox15 (137603835).
- L-Proline <=> Hydroxyproline. L-Proline + 2-Oxoglutarate + Oxygen <=> Hydroxyproline + Succinate + CO2 (R01252, EC 1.14.11.2). Catalysed by prolyl 4-hydroxylase: p4ha3 (137597236), p4ha1b (137603856), 137606224.
- Hydroxyproline <=> L-1-Pyrroline-3-hydroxy-5-carboxylate. Hydroxyproline + NAD+ <=> L-1-Pyrroline-3-hydroxy-5-carboxylate + NADH + H+ (R03291, EC 1.5.1.2). Catalysed by pyrroline-5-carboxylate reductase: pycr3, pycr1b, pycr1a.
- Hydroxyproline <=> L-1-Pyrroline-3-hydroxy-5-carboxylate. Hydroxyproline + NADP+ <=> L-1-Pyrroline-3-hydroxy-5-carboxylate + NADPH + H+ (R03293, EC 1.5.1.2). Catalysed by pyrroline-5-carboxylate reductase: pycr3, pycr1b, pycr1a.
- Hydroxyproline <=> L-1-Pyrroline-3-hydroxy-5-carboxylate. Hydroxyproline + Quinone <=> L-1-Pyrroline-3-hydroxy-5-carboxylate + Hydroquinone (R03295, EC 1.5.5.3). Catalysed by hydroxyproline dehydrogenase: prodh2 (137588586).
- alpha-D-Ribose 1-phosphate <=> D-Ribose 5-phosphate (R01057, EC 5.4.2.2, 5.4.2.7). Catalysed by phosphoglucomutase: pgm1, 137612168; phosphoglucomutase / phosphopentomutase: pgm2.
- UMP <=> UTP. UTP + H2O <=> UMP + Diphosphate (R00662, EC 3.6.1.9, 3.6.1.-). Catalysed by ectonucleotide pyrophosphatase/phosphodiesterase family member 1/3: 137607594, enpp1; putative bifunctional nucleoside triphosphate pyrophosphatase / methyltransferase: asmtl.
- UMP <=> Uridine. UMP + H2O <=> Uridine + Orthophosphate (R00963, EC 3.1.3.5). Catalysed by 5'-nucleotidase: 137588669, 137594334, nt5c2b, nt5c2a, nt5c1aa, nt5c2l1, nt5c1ab, 137613109; 5'-nucleotidase: nt5e.
- UMP <=> Uridine. UTP + Uridine <=> UDP + UMP (R00967). Catalysed by uridine kinase: uck2a, uck1, uck2b, uckl1b, uckl1a, si:ch211-243j20.2.
- UMP <=> Uridine. GTP + Uridine <=> GDP + UMP (R00968, EC 2.7.1.48). Catalysed by uridine kinase: uck2a, uck1, uck2b, uckl1b, uckl1a, si:ch211-243j20.2.
- UMP <=> Uridine. ITP + Uridine <=> IDP + UMP (R00970). Catalysed by uridine kinase: uck2a, uck1, uck2b, uckl1b, uckl1a, si:ch211-243j20.2.
- UMP <=> Uridine. dGTP + Uridine <=> dGDP + UMP (R01880). Catalysed by uridine kinase: uck2a, uck1, uck2b, uckl1b, uckl1a, si:ch211-243j20.2.
- UMP <=> Uridine. dTTP + Uridine <=> dTDP + UMP (R02097). Catalysed by uridine kinase: uck2a, uck1, uck2b, uckl1b, uckl1a, si:ch211-243j20.2.
- UMP <=> Uridine. dCTP + Uridine <=> dCDP + UMP (R02327). Catalysed by uridine kinase: uck2a, uck1, uck2b, uckl1b, uckl1a, si:ch211-243j20.2.
- UMP <=> Uridine. dUTP + Uridine <=> dUDP + UMP (R02332). Catalysed by uridine kinase: uck2a, uck1, uck2b, uckl1b, uckl1a, si:ch211-243j20.2.
- Riboflavin <=> FMN. FMN + H2O <=> Riboflavin + Orthophosphate (R00548, EC 3.1.3.2). Catalysed by tartrate-resistant acid phosphatase type 5: acp5a (137599868); low molecular weight phosphotyrosine protein phosphatase: acp1; lysosomal acid phosphatase: acp2 (137591218).
- FAD <=> FMN. FAD + H2O <=> AMP + FMN (R00160, EC 3.6.1.9). Catalysed by ectonucleotide pyrophosphatase/phosphodiesterase family member 1/3: 137607594, enpp1.
- Thiamin diphosphate <=> Thiamin monophosphate. Thiamin diphosphate + H2O <=> Thiamin monophosphate + Orthophosphate (R00615, EC 3.6.1.15). Catalysed by nucleoside-triphosphatase: ntpcr.
- Thiamin diphosphate <=> Thiamin triphosphate. Thiamin triphosphate + H2O <=> Thiamin diphosphate + Orthophosphate (R00618, EC 3.6.1.28). Catalysed by thiamine-triphosphatase: thtpa (137614236).
- Thiamin diphosphate <=> Thiamin triphosphate. Thiamin diphosphate + ADP <=> Thiamin triphosphate + AMP (R11319, EC 2.7.4.3). Catalysed by adenylate kinase: ak8, ak4, ak2, ak1, ak7b, ak5, 137613303.
- 1-Phosphatidyl-D-myo-inositol <=> Inositol 1-phosphate. 1-Phosphatidyl-D-myo-inositol + H2O <=> Inositol 1-phosphate + 1,2-Diacyl-sn-glycerol (R03332, EC 3.1.4.11, 4.6.1.13). Catalysed by phosphatidylinositol phospholipase C, gamma-1: 137598602, plcg1; 1-phosphatidylinositol phosphodiesterase: 137601871, si:dkey-266f7.9 (137607764); phosphatidylinositol phospholipase C, delta: plcd3b, plcd4a, 137593698, plcd4b, 137610060, 137612528, plcd1a; phosphatidylinositol phospholipase C, beta: plcb3, plcb1, plcb2, plcb1l, 137612995; phosphatidylinositol phospholipase C, gamma-2: plcg2; phosphatidylinositol phospholipase C, epsilon: plce1; phosphatidylinositol phospholipase C, eta: 137588946, plch2b, plch1.
- Inositol 1-phosphate <=> myo-Inositol. Inositol 1-phosphate + H2O <=> myo-Inositol + Orthophosphate (R01185, EC 3.1.3.25). Catalysed by myo-inositol-1(or 4)-monophosphatase: 137611862, impa1, 137614260, 137614261.
- myo-Inositol + CDP-diacylglycerol <=> 1-Phosphatidyl-D-myo-inositol. CDP-diacylglycerol + myo-Inositol <=> CMP + 1-Phosphatidyl-D-myo-inositol (R01802, EC 2.7.8.11). Catalysed by CDP-diacylglycerol--inositol 3-phosphatidyltransferase: 137610137, 137610138.
- 1-Phosphatidyl-D-myo-inositol <=> 1-Phosphatidyl-1D-myo-inositol 3-phosphate. ATP + 1-Phosphatidyl-D-myo-inositol <=> ADP + 1-Phosphatidyl-1D-myo-inositol 3-phosphate (R03362, EC 2.7.1.137, 2.7.1.154). Catalysed by phosphatidylinositol 3-kinase: pik3c3 (137590721); phosphatidylinositol-4-phosphate 3-kinase: pik3c2a (137593453), pik3c2g (137594084), pik3c2b (137594823).
- 1-Phosphatidyl-D-myo-inositol <=> 1-Phosphatidyl-1D-myo-inositol 3-phosphate. 1-Phosphatidyl-1D-myo-inositol 3-phosphate + H2O <=> 1-Phosphatidyl-D-myo-inositol + Orthophosphate (R03363, EC 3.1.3.64, 3.1.3.67). Catalysed by myotubularin: mtm1 (137590416); phosphatidylinositol-3,4,5-trisphosphate 3-phosphatase and dual-specificity protein phosphatase PTEN: ptenb (137588567), ptena (137604004).
- 1-Phosphatidyl-D-myo-inositol <=> 1-Phosphatidyl-1D-myo-inositol 4-phosphate. 1-Phosphatidyl-1D-myo-inositol 4-phosphate + H2O <=> 1-Phosphatidyl-D-myo-inositol + Orthophosphate (R11680, EC 3.1.3.-). Catalysed by phosphatidylinositol 4-phosphatase: sacm1la (137607690); phosphatidylinositol 4-phosphatase: inpp5f (137603439).
- 1-Phosphatidyl-1D-myo-inositol 4-phosphate <=> 1-Phosphatidyl-D-myo-inositol 4,5-bisphosphate. 1-Phosphatidyl-D-myo-inositol 4,5-bisphosphate + H2O <=> 1-Phosphatidyl-1D-myo-inositol 4-phosphate + Orthophosphate (R04404, EC 3.1.3.36). Catalysed by inositol polyphosphate 5-phosphatase INPP5B/F: inpp5b (137601895), ocrl (137602738); inositol polyphosphate 5-phosphatase INPP5E: inpp5e (137592233); synaptojanin: synj1 (137605956).
- 1-Phosphatidyl-1D-myo-inositol 4-phosphate <=> 1-Phosphatidyl-1D-myo-inositol 3,4-bisphosphate. ATP + 1-Phosphatidyl-1D-myo-inositol 4-phosphate <=> ADP + 1-Phosphatidyl-1D-myo-inositol 3,4-bisphosphate (R05795, EC 2.7.1.154). Catalysed by phosphatidylinositol-4-phosphate 3-kinase: pik3c2a, pik3c2g, pik3c2b.
- 1-Phosphatidyl-1D-myo-inositol 3,4-bisphosphate <=> 1-Phosphatidyl-1D-myo-inositol 3-phosphate. 1-Phosphatidyl-1D-myo-inositol 3,4-bisphosphate + H2O <=> 1-Phosphatidyl-1D-myo-inositol 3-phosphate + Orthophosphate (R07299, EC 3.1.3.66). Catalysed by inositol polyphosphate-4-phosphatase: 137591606, inpp4b, inpp4aa.
- (GlcN)1 (Ino(acyl)-P)1 (Man)4 (EtN)1 (P)1 <=> (GlcN)1 (Ino(acyl)-P)1 (Man)4 (EtN)2 (P)2. Phosphatidylethanolamine + G00140 <=> 1,2-Diacyl-sn-glycerol + G00141 (R05923, EC 2.7.-.-). Catalysed by GPI ethanolamine phosphate transferase 2/3 subunit F: pigf; GPI ethanolamine phosphate transferase 3 subunit O: pigo.
- (GlcN)1 (Ino(acyl)-P)1 (Man)4 (EtN)2 (P)2 <=> (GlcN)1 (Ino(acyl)-P)1 (Man)4 (EtN)3 (P)3. Phosphatidylethanolamine + G00141 <=> 1,2-Diacyl-sn-glycerol + G00151 (R05924, EC 2.7.-.-). Catalysed by GPI ethanolamine phosphate transferase 2/3 subunit F: pigf; ethanolamine phosphate transferase 2 subunit G: pigg.
- Menaquinone <=> Menaquinol. Menaquinone + H+ + NADH <=> Menaquinol + NAD+ (R02964, EC 1.6.5.2). Catalysed by NAD(P)H dehydrogenase (quinone): nqo1 (137596709), 137604582.
- 2-Polyprenyl-6-methoxyphenol <=> 2-Polyprenyl-6-methoxy-1,4-benzoquinone. 2-Polyprenyl-6-methoxyphenol + Oxygen <=> 2-Polyprenyl-6-methoxy-1,4-benzoquinone + H2O (R08773, EC 1.14.13.-). Catalysed by 4-hydroxy-3-polyprenylbenzoate 5-hydroxylase / 2-methoxy-6-polyprenylphenol 4-hydroxylase: coq6.
- 2-Polyprenyl-6-methoxy-1,4-benzoquinone <=> 2-Polyprenyl-3-methyl-6-methoxy-1,4-benzoquinone. 2-Polyprenyl-6-methoxy-1,4-benzoquinone + S-Adenosyl-L-methionine <=> 2-Polyprenyl-3-methyl-6-methoxy-1,4-benzoquinone + S-Adenosyl-L-homocysteine (R08774). Catalysed by 2-methoxy-6-polyprenyl-1,4-benzoquinol methylase: coq5.
- L-Homocysteine <=> L-Methionine. S-Methyl-L-methionine + L-Homocysteine <=> 2 L-Methionine (R11063, EC 2.1.1.10). Catalysed by homocysteine S-methyltransferase: zgc:172121 (137599509).
- UDP-glucose <=> D-Glucose 1-phosphate. UDP-glucose + H2O <=> UMP + D-Glucose 1-phosphate (R00287, EC 3.6.1.9). Catalysed by ectonucleotide pyrophosphatase/phosphodiesterase family member 1/3: 137607594, enpp1.
- Sucrose <=> D-Glucose + D-Fructose. Sucrose + H2O <=> D-Fructose + D-Glucose (R00801, EC 3.2.1.20). Catalysed by maltase-glucoamylase: si; lysosomal alpha-glucosidase: gaa2 (137600259), gaa (137609513).
- D-Glucose 1-phosphate <=> alpha-D-Glucose 1,6-bisphosphate. 3-Phospho-D-glyceroyl phosphate + D-Glucose 1-phosphate <=> 3-Phospho-D-glycerate + alpha-D-Glucose 1,6-bisphosphate (R01660, EC 2.7.1.106). Catalysed by glucose-1,6-bisphosphate synthase: pgm2l1 (137596305).
- Cellobiose <=> D-Glucose. Cellobiose + H2O <=> 2 D-Glucose (R00306, EC 3.2.1.21). Catalysed by beta-glucosidase: gba3.
- Cellodextrin <=> Cellobiose. Cellodextrin + (n-2) H2O <=> (n-2) D-Glucose + Cellobiose (R02887, EC 3.2.1.21). Catalysed by beta-glucosidase: gba3.
- beta-D-Glucoside <=> D-Glucose. beta-D-Glucoside + H2O <=> D-Glucose + ROH (R03527, EC 3.2.1.21). Catalysed by beta-glucosidase: gba3.
- UDP-glucuronate <=> D-Glucuronate. UDP-glucuronate + H2O <=> UDP + D-Glucuronate (R08615, EC 2.4.1.17). Catalysed by glucuronosyltransferase: ugt5g1, 137592205, 137592206, 137593089, 137593090, 137593581, 137594227, 137595016, 137604626, 137605308, 137605382, 137612539.
- D-Glucuronolactone <=> D-Glucarate. D-Glucuronolactone + NAD+ + 2 H2O <=> D-Glucarate + NADH + H+ (R02957, EC 1.2.1.3). Catalysed by aldehyde dehydrogenase (NAD+): 137596300, 137596302, 137601559, aldh3a2b, aldh16a1; aldehyde dehydrogenase family 9 member A1: aldh9a1a.1, 137611913; aldehyde dehydrogenase family 7 member A1: aldh7a1.
- L-Arabitol <=> L-Arabinose. L-Arabitol + NAD+ <=> L-Arabinose + NADH + H+ (R01758, EC 1.1.1.21). Catalysed by aldehyde reductase: 137589219.
- L-Arabitol <=> L-Arabinose. L-Arabitol + NADP+ <=> L-Arabinose + NADPH + H+ (R01759, EC 1.1.1.21). Catalysed by aldehyde reductase: 137589219.
- (GlcNAc)3 (Man)3 (Asn)1 <=> (GlcNAc)3 (LFuc)1 (Man)3 (Asn)1. GDP-L-fucose + G00014 <=> GDP + G10770 (R09319, EC 2.4.1.68). Catalysed by glycoprotein 6-alpha-L-fucosyltransferase: fut8b.
- (Gal)1 (GlcNAc)3 (LFuc)1 (Man)3 (Asn)1 <=> (Gal)1 (GlcNAc)2 (LFuc)1 (Man)3 (Asn)1. G13057 + H2O <=> N-Acetyl-D-glucosamine + G13058 (R09323, EC 3.2.1.52). Catalysed by hexosaminidase: hexd (137588680).
- Indole-3-acetaldehyde <=> Indole-3-acetate. Indole-3-acetaldehyde + NAD+ + H2O <=> Indole-3-acetate + NADH + H+ (R02678, EC 1.2.1.3). Catalysed by aldehyde dehydrogenase (NAD+): 137596300, 137596302, 137601559, aldh3a2b, aldh16a1; aldehyde dehydrogenase family 9 member A1: aldh9a1a.1, 137611913; aldehyde dehydrogenase family 7 member A1: aldh7a1.
- L-Tryptophan <=> Indolepyruvate. L-Tryptophan + H2O + Oxygen <=> Indolepyruvate + Ammonia + Hydrogen peroxide (R00677, EC 1.4.3.2). Catalysed by L-amino-acid oxidase: il4i1.
- 3,4-Dihydroxyphenylacetaldehyde <=> 3,4-Dihydroxyphenylacetate. 3,4-Dihydroxyphenylacetaldehyde + NAD+ + H2O <=> 3,4-Dihydroxyphenylacetate + NADH + H+ (R03300, EC 1.2.1.5). Catalysed by aldehyde dehydrogenase (NAD(P)+): aldh3b4, aldh3b1.
- 3,4-Dihydroxyphenylacetaldehyde <=> 3,4-Dihydroxyphenylacetate. 3,4-Dihydroxyphenylacetaldehyde + NADP+ + H2O <=> 3,4-Dihydroxyphenylacetate + NADPH + H+ (R03302, EC 1.2.1.5). Catalysed by aldehyde dehydrogenase (NAD(P)+): aldh3b4, aldh3b1.
- L-Formylkynurenine <=> Formylanthranilate. L-Formylkynurenine + H2O <=> Formylanthranilate + L-Alanine (R03936, EC 3.7.1.3). Catalysed by kynureninase: kynu.
- Formylanthranilate <=> Anthranilate. Formylanthranilate + H2O <=> Formate + Anthranilate (R00988, EC 3.5.1.9). Catalysed by arylformamidase: afmid.
- Anthranilate <=> L-Kynurenine. L-Kynurenine + H2O <=> Anthranilate + L-Alanine (R00987, EC 3.7.1.3). Catalysed by kynureninase: kynu.
- L-Kynurenine <=> 4-(2-Aminophenyl)-2,4-dioxobutanoate. L-Kynurenine + 2-Oxoglutarate <=> 4-(2-Aminophenyl)-2,4-dioxobutanoate + L-Glutamate (R01956, EC 2.6.1.7). Catalysed by kynurenine---oxoglutarate transaminase / cysteine-S-conjugate beta-lyase / glutamine---phenylpyruvate transaminase: 137598466, 137598467, 137598469, 137608067, 137608993, 137608995; kynurenine/2-aminoadipate aminotransferase: aadat.
- 3-Hydroxyanthranilate <=> Cinnavalininate. 2 3-Hydroxyanthranilate + 4 Oxygen <=> Cinnavalininate + 2 Superoxide + 2 Hydrogen peroxide + 2 H+ (R02670, EC 1.11.1.6). Catalysed by catalase: cat.
- Nicotinate D-ribonucleotide <=> Nicotinate. Nicotinate D-ribonucleotide + Diphosphate + ADP + Orthophosphate <=> Nicotinate + 5-Phospho-alpha-D-ribose 1-diphosphate + ATP + H2O + H+ (R01724, EC 6.3.4.21). Catalysed by nicotinate phosphoribosyltransferase: naprt (137598868).
- 1-Methylnicotinamide <=> N1-Methyl-4-pyridone-5-carboxamide. 1-Methylnicotinamide + Oxygen + H2O <=> N1-Methyl-4-pyridone-5-carboxamide + Hydrogen peroxide + H+ (R04085, EC 1.2.3.1). Catalysed by aldehyde oxidase: aox6.
- 1-Methylnicotinamide <=> N1-Methyl-2-pyridone-5-carboxamide. 1-Methylnicotinamide + Oxygen + H2O <=> N1-Methyl-2-pyridone-5-carboxamide + Hydrogen peroxide + H+ (R08408, EC 1.2.3.1). Catalysed by aldehyde oxidase: aox6.
- Nicotinate D-ribonucleotide <=> Deamino-NAD+. Deamino-NAD+ + H2O <=> AMP + Nicotinate D-ribonucleotide (R03004, EC 3.6.1.22, 3.6.1.9). Catalysed by ectonucleotide pyrophosphatase/phosphodiesterase family member 1/3: 137607594, enpp1; NAD+ diphosphatase: nudt13 (137588100), nudt12 (137592032).
- Nicotinate D-ribonucleotide <=> Nicotinate D-ribonucleoside. Nicotinate D-ribonucleotide + H2O <=> Nicotinate D-ribonucleoside + Orthophosphate (R03346, EC 3.1.3.5). Catalysed by 5'-nucleotidase: 137588669, 137594334, nt5c2b, nt5c2a, nt5c1aa, nt5c2l1, nt5c1ab, 137613109; 5'-nucleotidase: nt5e.
- Nicotinate D-ribonucleoside <=> Nicotinate. Nicotinate D-ribonucleoside + Orthophosphate <=> Nicotinate + alpha-D-Ribose 1-phosphate + H+ (R02295, EC 2.4.2.1). Catalysed by purine-nucleoside phosphorylase: pnp5a, pnp6, pnp4a, pnp4b, 137612012, 137612427.
- Nicotinate D-ribonucleotide <=> Nicotinate D-ribonucleoside. Nicotinate D-ribonucleotide + ADP <=> Nicotinate D-ribonucleoside + ATP (R03347, EC 2.7.1.173). Catalysed by nicotinamide/nicotinate riboside kinase: nmrk1 (137593146), mibp2 (137593348), mibp (137599270), 137612154.
- NAD+ <=> Nicotinamide. NAD+ + H2O <=> Nicotinamide + ADP-ribose (R00102, EC 3.2.2.6). Catalysed by ADP-ribosyl cyclase 1: 137587713, 137587747; NAD(+) hydrolase SARM1: sarm1 (137597263).
- NAD+ <=> NADP+. ATP + NAD+ <=> ADP + NADP+ (R00104, EC 2.7.1.23). Catalysed by NAD+ kinase: nadk2 (137608596), nadkb (137612045), nadka (137613884).
- NAD+ <=> Nicotinamide. NAD+ + Histone N6-acetyl-L-lysine + H2O <=> Nicotinamide + Histone-L-lysine + O-Acetyl-ADP-ribose + H+ (R10633, EC 2.3.1.286). Catalysed by NAD-dependent protein deacetylase sirtuin 1: sirt1 (137603557); NAD-dependent protein deacetylase sirtuin 2: sirt2 (137596475); NAD-dependent protein deacetylase sirtuin 3: sirt3 (137593689), si:dkey-103i16.6 (137593927); NAD-dependent protein deacetylase/lipoamidase sirtuin 4: sirt4 (137595758); NAD-dependent protein deacetylase sirtuin 5: 137599340, 137612208; NAD-dependent protein deacetylase sirtuin 6: sirt6 (137612124); NAD-dependent protein deacetylase sirtuin 7: sirt7 (137600204).
- NAD+ <=> Nicotinamide. NAD+ + Protein N6-acetyl-L-lysine + H2O <=> Nicotinamide + Protein lysine + O-Acetyl-ADP-ribose + H+ (R10634, EC 2.3.1.286). Catalysed by NAD-dependent protein deacetylase sirtuin 1: sirt1; NAD-dependent protein deacetylase sirtuin 2: sirt2; NAD-dependent protein deacetylase sirtuin 3: sirt3, si:dkey-103i16.6; NAD-dependent protein deacetylase/lipoamidase sirtuin 4: sirt4; NAD-dependent protein deacetylase sirtuin 5: 137599340, 137612208; NAD-dependent protein deacetylase sirtuin 6: sirt6; NAD-dependent protein deacetylase sirtuin 7: sirt7.
- NAD+ <=> NADP+. NADPH + NAD+ + H+ <=> NADP+ + NADH + H+ (R13176, EC 7.1.1.1). Catalysed by proton-translocating NAD(P)+ transhydrogenase: 137601100, nnt (137608210).
- dGDP <=> dGTP. dGTP + Pyruvate <=> dGDP + Phosphoenolpyruvate (R01858, EC 2.7.1.40). Catalysed by pyruvate kinase: 137593728, pkma, pklr.
- dGDP <=> dGMP. ATP + dGMP <=> ADP + dGDP (R02090, EC 2.7.4.8). Catalysed by guanylate kinase: guk1b, guk1a.
- dCDP <=> dCMP. ATP + dCMP <=> ADP + dCDP (R01665, EC 2.7.4.14). Catalysed by UMP-CMP kinase: cmpk1; UMP-CMP kinase 2, mitochondrial: cmpk2.
- dCDP <=> dCMP. dCDP + H2O <=> dCMP + Orthophosphate (R01667, EC 3.6.1.12). Catalysed by dCTP diphosphatase: dctpp1.
- Links Enzyme N6-(lipoyl)lysine + 4-Methyl-2-oxopentanoate and [Dihydrolipoyllysine-residue (2-methylpropanoyl)transferase] S-(3-methylbutanoyl)dihydrolipoyllysine. 4-Methyl-2-oxopentanoate + Enzyme N6-(lipoyl)lysine <=> [Dihydrolipoyllysine-residue (2-methylpropanoyl)transferase] S-(3-methylbutanoyl)dihydrolipoyllysine + CO2 (R01702, EC 1.2.4.4). Catalysed by 2-oxoisovalerate dehydrogenase E1 component subunit alpha: bckdha; 2-oxoisovalerate dehydrogenase E1 component subunit beta: bckdhb.
- L-Arginine <=> N(omega)-Hydroxyarginine. L-Arginine + Oxygen + NADPH + H+ <=> N(omega)-Hydroxyarginine + NADP+ + H2O (R00558, EC 1.14.13.39). Catalysed by nitric-oxide synthase, brain: nos1 (137592992).
- N(omega)-Hydroxyarginine <=> Nitric oxide. NADPH + 2 N(omega)-Hydroxyarginine + 2 Oxygen + H+ <=> NADP+ + 2 Nitric oxide + 2 L-Citrulline + 2 H2O (R00111, EC 1.14.13.39). Catalysed by nitric-oxide synthase, brain: nos1.
- 4-Guanidinobutanoate <=> 4-Aminobutanoate. L-Arginine + 4-Aminobutanoate <=> L-Ornithine + 4-Guanidinobutanoate (R01989, EC 2.1.4.1). Catalysed by glycine amidinotransferase: 137594181, 137594183, 137594184, 137594271, 137594277, gatm.
- 4-Aminobutanoate <=> Homocarnosine. Homocarnosine + H2O <=> 4-Aminobutanoate + L-Histidine (R01992, EC 3.4.13.18). Catalysed by cytosolic nonspecific dipeptidase: cndp2.
- 4-Guanidinobutanoate <=> 4-Aminobutanoate. 4-Guanidinobutanoate + H2O <=> 4-Aminobutanoate + Urea (R01990, EC 3.5.3.7). Catalysed by taurocyamine/4-guanidinobutanoate/3-guanidinopropanoate hydrolase: agmat (137610922).
- D-Arginine <=> 5-Guanidino-2-oxopentanoate. D-Arginine + H2O + Oxygen <=> 5-Guanidino-2-oxopentanoate + Ammonia + Hydrogen peroxide (R02923, EC 1.4.3.3). Catalysed by D-amino-acid oxidase: 137593179.
- L-Citrulline <=> L-Arginine. 2 L-Arginine + 4 Oxygen + 3 NADPH + 3 H+ <=> 2 Nitric oxide + 2 L-Citrulline + 3 NADP+ + 4 H2O (R00557, EC 1.14.13.39). Catalysed by nitric-oxide synthase, brain: nos1.
- Pyridoxal phosphate <=> Pyridoxamine phosphate. Pyridoxamine phosphate + H2O + Oxygen <=> Pyridoxal phosphate + Ammonia + Hydrogen peroxide (R00277, EC 1.4.3.5). Catalysed by pyridoxamine 5'-phosphate oxidase: pnpo.
- Pyridoxamine phosphate <=> Pyridoxamine. ATP + Pyridoxamine <=> ADP + Pyridoxamine phosphate (R02493, EC 2.7.1.35). Catalysed by pyridoxine kinase: pdxkb, 137604955.
- Pyridoxamine phosphate <=> Pyridoxamine. Pyridoxamine + Orthophosphate <=> Pyridoxamine phosphate + H2O (R02494, EC 3.1.3.74). Catalysed by pyridoxal phosphatase: pdxp; pyridoxal phosphate phosphatase PHOSPHO2: phospho2.
- D-Gluconic acid <=> D-Glucono-1,5-lactone. D-Glucono-1,5-lactone + H2O <=> D-Gluconic acid (R01519, EC 3.1.1.17). Catalysed by gluconolactonase: rgn.
- D-Gluconic acid <=> 6-Phospho-D-gluconate. ATP + D-Gluconic acid <=> ADP + 6-Phospho-D-gluconate (R01737, EC 2.7.1.12). Catalysed by gluconokinase: 137592968.
- Tryptamine <=> Indole-3-acetaldehyde. Tryptamine + H2O + Oxygen <=> Indole-3-acetaldehyde + Ammonia + Hydrogen peroxide (R02173, EC 1.4.3.22, 1.4.3.4). Catalysed by monoamine oxidase: maoa, si:ch211-127i16.2; diamine oxidase: aoc1 (137587654).
- Pregnenolone <=> 3beta-Hydroxypregn-5-en-20-one sulfate. Pregnenolone + Sulfate <=> 3beta-Hydroxypregn-5-en-20-one sulfate + H2O (R08942, EC 3.1.6.2). Catalysed by steryl-sulfatase: sts.
- Pregnenolone <=> 3beta-Hydroxypregn-5-en-20-one sulfate. Pregnenolone + 3'-Phosphoadenylyl sulfate <=> 3beta-Hydroxypregn-5-en-20-one sulfate + Adenosine 3',5'-bisphosphate (R08978, EC 2.8.2.2). Catalysed by alcohol sulfotransferase: 137588409, 137588448, 137588528, 137588765.
- 17alpha-Hydroxyprogesterone <=> Androstenedione. 17alpha-Hydroxyprogesterone + [Reduced NADPH---hemoprotein reductase] + Oxygen <=> Androstenedione + Acetate + [Oxidized NADPH---hemoprotein reductase] + H2O (R08518, EC 1.14.14.32). Catalysed by steroid 17alpha-monooxygenase / 17alpha-hydroxyprogesterone deacetylase: cyp17a2, cyp17a1.
- Androstenedione <=> 11beta-Hydroxyandrost-4-ene-3,17-dione. 2 Reduced adrenal ferredoxin + Androstenedione + Oxygen + 2 H+ <=> 11beta-Hydroxyandrost-4-ene-3,17-dione + 2 Oxidized adrenal ferredoxin + H2O (R02725, EC 1.14.15.4). Catalysed by steroid 11beta-monooxygenase: cyp11c1.
- 11beta-Hydroxyandrost-4-ene-3,17-dione <=> Adrenosterone. 11beta-Hydroxyandrost-4-ene-3,17-dione + NADP+ <=> Adrenosterone + NADPH + H+ (R04758, EC 1.1.1.146). Catalysed by corticosteroid 11-beta-dehydrogenase isozyme 1: hsd11b1la.
- Androstenedione <=> 5alpha-Androstane-3,17-dione. 5alpha-Androstane-3,17-dione + NADP+ <=> Androstenedione + NADPH + H+ (R10242, EC 1.3.1.22). Catalysed by 3-oxo-5-alpha-steroid 4-dehydrogenase 1: srd5a1; 3-oxo-5-alpha-steroid 4-dehydrogenase 2: srd5a2a, srd5a2b; 3-oxo-5-alpha-steroid 4-dehydrogenase 3 / polyprenol reductase: srd5a3.
- 5alpha-Androstane-3,17-dione <=> Dihydrotestosterone. 5alpha-Androstane-3,17-dione + NADPH + H+ <=> Dihydrotestosterone + NADP+ (R13220, EC 1.1.1.64). Catalysed by testosterone 17beta-dehydrogenase (NADP+): hsd17b3.
- Androsterone <=> 5alpha-Androstane-3,17-dione. Androsterone + NAD+ <=> 5alpha-Androstane-3,17-dione + NADH + H+ (R02476, EC 1.1.1.-). Catalysed by 11-cis-retinol dehydrogenase / 3alpha-hydroxysteroid dehydrogenase: rdh5.
- Androsterone <=> Androsterone glucuronide. Androsterone + UDP-glucuronate <=> Androsterone glucuronide + UDP (R02478, EC 2.4.1.17). Catalysed by glucuronosyltransferase: ugt5g1, 137592205, 137592206, 137593089, 137593090, 137593581, 137594227, 137595016, 137604626, 137605308, 137605382, 137612539.
- Progesterone <=> 5beta-Pregnane-3,20-dione. 5beta-Pregnane-3,20-dione + Acceptor <=> Progesterone + Reduced acceptor (R02215, EC 1.3.99.6). Catalysed by 3-oxo-5-beta-steroid 4-dehydrogenase: 137589328, 137593835.
- Progesterone <=> 11beta-Hydroxyprogesterone. Progesterone + 2 Reduced ferredoxin + Oxygen + 2 H+ <=> 11beta-Hydroxyprogesterone + 2 Oxidized ferredoxin + H2O (R02218, EC 1.14.15.4). Catalysed by steroid 11beta-monooxygenase: cyp11c1.
- 11beta-Hydroxyprogesterone <=> Corticosterone. 11beta-Hydroxyprogesterone + [Reduced NADPH---hemoprotein reductase] + Oxygen <=> Corticosterone + [Oxidized NADPH---hemoprotein reductase] + H2O (R03849, EC 1.14.14.16). Catalysed by steroid 21-monooxygenase: cyp21a2.
- Progesterone <=> 5beta-Pregnane-3,20-dione. Progesterone + NADPH + H+ <=> 5beta-Pregnane-3,20-dione + NADP+ (R02219, EC 1.3.1.3). Catalysed by 3-oxo-5-beta-steroid 4-dehydrogenase: 137589328, 137593835.
- Dehydroepiandrosterone <=> Dehydroepiandrosterone sulfate. Dehydroepiandrosterone sulfate + H2O <=> Dehydroepiandrosterone + Sulfate (R03404, EC 3.1.6.2). Catalysed by steryl-sulfatase: sts.
- Dehydroepiandrosterone <=> Dehydroepiandrosterone sulfate. 3'-Phosphoadenylyl sulfate + Dehydroepiandrosterone <=> Adenosine 3',5'-bisphosphate + Dehydroepiandrosterone sulfate (R03405, EC 2.8.2.2). Catalysed by alcohol sulfotransferase: 137588409, 137588448, 137588528, 137588765.
- Estrone <=> Estradiol-17beta. Estradiol-17beta + NAD+ <=> Estrone + NADH + H+ (R02352, EC 1.1.1.62). Catalysed by 17beta-estradiol 17-dehydrogenase: hsd17b1 (137609285); 17beta-estradiol 17-dehydrogenase / very-long-chain 3-oxoacyl-CoA reductase: hsd17b12a (137594487), hsd17b12b (137596909), hsd20b2 (137605916); 17beta-estradiol 17-dehydrogenase / 3alpha(17beta)-hydroxysteroid dehydrogenase (NAD+): hsd17b2; 17beta-estradiol 17-dehydrogenase / 3alpha(17beta)-hydroxysteroid dehydrogenase (NAD+) / 3-oxoacyl-[acyl-carrier protein] reductase alpha subunit: hsd17b8; 17beta-estradiol 17-dehydrogenase / 3beta-hydroxysteroid 3-dehydrogenase: hsd17b7, 137612064.
- Estradiol-17beta <=> 19-Oxotestosterone. 19-Oxotestosterone + Oxygen + [Reduced NADPH---hemoprotein reductase] <=> Estradiol-17beta + Formate + [Oxidized NADPH---hemoprotein reductase] + H2O (R03087, EC 1.14.14.14). Catalysed by aromatase: cyp19a1b, cyp19a1a.
- 19-Oxotestosterone <=> 19-Hydroxytestosterone. 19-Hydroxytestosterone + [Reduced NADPH---hemoprotein reductase] + Oxygen <=> 19-Oxotestosterone + [Oxidized NADPH---hemoprotein reductase] + 2 H2O (R04761, EC 1.14.14.14). Catalysed by aromatase: cyp19a1b, cyp19a1a.
- 19-Hydroxytestosterone <=> Testosterone. Testosterone + [Reduced NADPH---hemoprotein reductase] + Oxygen <=> 19-Hydroxytestosterone + [Oxidized NADPH---hemoprotein reductase] + H2O (R02501, EC 1.14.14.14). Catalysed by aromatase: cyp19a1b, cyp19a1a.
- Testosterone <=> Androstenediol. Testosterone + H+ + NADH <=> Androstenediol + NAD+ (R02499, EC 1.1.1.145, 5.3.3.1). Catalysed by 3beta-hydroxy-Delta5-steroid dehydrogenase / steroid Delta-isomerase: hsd3b1.
- Estriol <=> 16alpha-Hydroxyestrone. Estriol + NAD+ <=> 16alpha-Hydroxyestrone + NADH + H+ (R04681, EC 1.1.1.62). Catalysed by 17beta-estradiol 17-dehydrogenase: hsd17b1; 17beta-estradiol 17-dehydrogenase / very-long-chain 3-oxoacyl-CoA reductase: hsd17b12a, hsd17b12b, hsd20b2; 17beta-estradiol 17-dehydrogenase / 3alpha(17beta)-hydroxysteroid dehydrogenase (NAD+): hsd17b2; 17beta-estradiol 17-dehydrogenase / 3alpha(17beta)-hydroxysteroid dehydrogenase (NAD+) / 3-oxoacyl-[acyl-carrier protein] reductase alpha subunit: hsd17b8; 17beta-estradiol 17-dehydrogenase / 3beta-hydroxysteroid 3-dehydrogenase: hsd17b7, 137612064.
- Estriol <=> 16alpha-Hydroxyestrone. Estriol + NADP+ <=> 16alpha-Hydroxyestrone + NADPH + H+ (R04682, EC 1.1.1.62). Catalysed by 17beta-estradiol 17-dehydrogenase: hsd17b1; 17beta-estradiol 17-dehydrogenase / very-long-chain 3-oxoacyl-CoA reductase: hsd17b12a, hsd17b12b, hsd20b2; 17beta-estradiol 17-dehydrogenase / 3alpha(17beta)-hydroxysteroid dehydrogenase (NAD+): hsd17b2; 17beta-estradiol 17-dehydrogenase / 3alpha(17beta)-hydroxysteroid dehydrogenase (NAD+) / 3-oxoacyl-[acyl-carrier protein] reductase alpha subunit: hsd17b8; 17beta-estradiol 17-dehydrogenase / 3beta-hydroxysteroid 3-dehydrogenase: hsd17b7, 137612064.
- Estrone <=> Estradiol-17beta. Estradiol-17beta + NADP+ <=> Estrone + NADPH + H+ (R02353, EC 1.1.1.62). Catalysed by 17beta-estradiol 17-dehydrogenase: hsd17b1; 17beta-estradiol 17-dehydrogenase / very-long-chain 3-oxoacyl-CoA reductase: hsd17b12a, hsd17b12b, hsd20b2; 17beta-estradiol 17-dehydrogenase / 3alpha(17beta)-hydroxysteroid dehydrogenase (NAD+): hsd17b2; 17beta-estradiol 17-dehydrogenase / 3alpha(17beta)-hydroxysteroid dehydrogenase (NAD+) / 3-oxoacyl-[acyl-carrier protein] reductase alpha subunit: hsd17b8; 17beta-estradiol 17-dehydrogenase / 3beta-hydroxysteroid 3-dehydrogenase: hsd17b7, 137612064.
- Estrone <=> 16alpha-Hydroxyestrone. Estrone + H+ + Oxygen + NADPH <=> 16alpha-Hydroxyestrone + NADP+ + H2O (R02356, EC 1.14.14.1). Catalysed by cytochrome P450 family 3 subfamily A: 137600364, 137601931, 137603885, 137612777.
- Thymine <=> Thymidine. Thymidine + Orthophosphate <=> Thymine + 2-Deoxy-D-ribose 1-phosphate (R01570, EC 2.4.2.4). Catalysed by thymidine phosphorylase: tymp (137589413).
- Thymidine <=> dTMP. ATP + Thymidine <=> ADP + dTMP (R01567, EC 2.7.1.21). Catalysed by thymidine kinase: tk1 (137599731), tk2 (137604265).
- dTMP <=> dTDP. dTDP + H2O <=> dTMP + Orthophosphate (R02092, EC 3.6.1.5). Catalysed by apyrase: entpd1, entpd3.
- dTDP <=> dTTP. dTTP + H2O <=> dTDP + Orthophosphate (R02095, EC 3.6.1.5). Catalysed by apyrase: entpd1, entpd3.
- dTTP <=> dTMP. dTTP + H2O <=> dTMP + Diphosphate (R11323, EC 3.6.1.9, 3.6.1.-). Catalysed by ectonucleotide pyrophosphatase/phosphodiesterase family member 1/3: 137607594, enpp1; putative bifunctional nucleoside triphosphate pyrophosphatase / methyltransferase: asmtl.
- Thymidine <=> dTMP. dTMP + H2O <=> Thymidine + Orthophosphate (R01569, EC 3.1.3.5, 3.1.3.89). Catalysed by 5'-nucleotidase: 137588669, 137594334, nt5c2b, nt5c2a, nt5c1aa, nt5c2l1, nt5c1ab, 137613109; 5'-deoxynucleotidase: hddc2; 5'-nucleotidase: nt5e.
- iGb4-Cer + UDP-N-acetyl-D-galactosamine <=> (Gal)2 (GalNAc)2 (Glc)1 (Cer)1. UDP-N-acetyl-D-galactosamine + iGb4-Cer <=> UDP + G02977 (R11322, EC 2.4.1.88). Catalysed by globoside alpha-N-acetylgalactosaminyltransferase: 137595567, 137596661, 137610119.
